SRR9205843.asm1 (Gibbons-Lab/2021_microbiome_course_data): Citric Acid Cycle
Organism: an organism or community that the file does not name
16 reactions and 20 genes.
The model file names no subsystems; reactions are grouped by the subsystem or pathway that their identifiers have in BiGG, VMH, KEGG or MetaCyc, so a group may be only a fragment of its pathway.

1. Oxoglutarate dehydrogenase (dihydrolipoamide S-succinyltransferase) (AKGDb), EC 2.3.1.61
   CoA + S Succinyldihydrolipoamide → Dihydrolipoamide + Succinyl-CoA  (cytosol)
   Genes: k141_55_31

2. Succinyl-CoA synthetase (ADP-forming) (SUCOAS), EC 6.2.1.5
   ATP + CoA + Succinate ⇌ ADP + Phosphate + Succinyl-CoA  (cytosol)
   Genes: k141_171_94 or (k141_114_151 and k141_114_152)

3. FRD, EC 1.3.5.1
   FADH2 + Fumarate → FAD + Succinate  (cytosol)
   Genes: k141_171_89

4. Fumarate reductase (FRD2)
   Fumarate + Menaquinol 8 → Menaquinone 8 + Succinate  (cytosol)
   Genes: k141_171_89

5. Fumarate reductase (FRD3), EC 1.3.99.1
   2-Demethylmenaquinol 8 + Fumarate → 2-Demethylmenaquinone 8 + Succinate  (cytosol)
   Genes: k141_171_89

6. Fumarase (FUM), EC 4.2.1.2
   Fumarate + H2O ⇌ L-Malate  (cytosol)
   Genes: k141_169_82 or k141_18_412

7. Malate dehydrogenase (MDH), EC 1.1.1.299, 1.1.1.37
   L-Malate + NAD+ ⇌ H+ + NADH + Oxaloacetate  (cytosol)
   Genes: k141_122_256

8. Citrate synthase (CS), EC 2.3.3.1, 2.3.3.16, 2.3.3.3
   Acetyl-CoA + H2O + Oxaloacetate → Citrate + CoA + H+  (cytosol)
   Genes: k141_100_135

9. Aconitate hydratase (ACONT), EC 4.2.1.3
   Citrate ⇌ Isocitrate  (cytosol)
   Genes: k141_100_137 or (k141_161_3 and k141_161_4)

10. Aconitase (half-reaction B, Isocitrate hydro-lyase) (ACONTb), EC 4.2.1.3
   Cis-Aconitate + H2O ⇌ Isocitrate  (cytosol)
   Genes: k141_100_137

11. Isocitrate dehydrogenase (NADP) (ICDHyr), EC 1.1.1.42
   Isocitrate + NADP+ ⇌ 2-Oxoglutarate + CO2 + NADPH  (cytosol)
   Genes: k141_100_136

12. 2-Oxogluterate dehydrogenase (AKGDH), EC 1.2.1.52, 1.2.4.2, 1.8.1.4, 2.3.1.61
   2-Oxoglutarate + CoA + NAD+ → CO2 + NADH + Succinyl-CoA  (cytosol)
   Genes: k141_171_91 or k141_60_57 or (k141_171_91 and k141_55_31)

13. MNXR84838 (KGD2)
   2-Oxoglutarate + CoA + 2 Oxidized ferredoxin → CO2 + 2 Reduced ferredoxin + H+ + Succinyl-CoA  (cytosol)
   Genes: k141_18_271 and k141_18_272

14. 2 oxoglutarate decarboxylase (OXGDC), EC 4.1.1.71
   2-Oxoglutarate + H+ → CO2 + Succinic semialdehyde  (cytosol)
   Genes: k141_139_13 or k141_234_54

15. Aconitase (half-reaction A, Citrate hydro-lyase) (ACONTa), EC 4.2.1.3
   Citrate ⇌ Cis-Aconitate + H2O  (cytosol)
   Genes: k141_100_137

16. Succinate dehydrogenase (SUCD1), EC 1.3.5.1
   FADH2 + Fumarate → FAD + Succinate  (cytosol)
   Genes: k141_171_89 or k141_18_123

Genes: k141_100_137, k141_161_3, k141_161_4, k141_171_91, k141_60_57, k141_55_31, k141_100_135, k141_171_89, k141_169_82, k141_18_412, k141_100_136, k141_18_271, k141_18_272, k141_122_256, k141_139_13, k141_234_54, k141_18_123, k141_171_94, k141_114_151, k141_114_152